One subsystem of KBase model GCF_000439455.1, a genome-scale metabolic model of Spiroplasma diminutum CUAS-1: 36 reactions and 17 genes.
The model file names no subsystems; reactions are grouped by the subsystem or pathway that their identifiers have in BiGG, VMH, KEGG or MetaCyc, so a group may be only a fragment of its pathway.

1. inosine:phosphate alpha-D-ribosyltransferase, EC 2.4.2.1, 2.4.2.15
   Phosphate + Inosine <=> HYXN + Ribose 1-phosphate  (cytosol)
   Genes: SDIMI_RS00450

2. IMP:diphosphate phospho-D-ribosyltransferase, EC 2.4.2.8
   PRPP + HYXN => PPi + H+ + IMP  (cytosol)
   Genes: SDIMI_RS04210 and SDIMI_RS00975

3. IMP:L-aspartate ligase (GDP-forming), EC 6.3.4.4
   GTP + L-Aspartate + IMP => Phosphate + GDP + 2 H+ + Adenylosuccinate  (cytosol)
   Genes: SDIMI_RS04315

4. N6-(1,2-dicarboxyethyl)AMP AMP-lyase (fumarate-forming), EC 4.3.2.2
   Adenylosuccinate <=> AMP + Fumarate  (cytosol)
   Genes: SDIMI_RS04310

5. 1-(5'-Phosphoribosyl)-5-amino-4-(N-succinocarboxamide)-imidazole AMP-lyase, EC 4.3.2.2
   SAICAR <=> H+ + Fumarate + AICAR  (cytosol)
   Genes: SDIMI_RS04310

6. IMP:NAD+ oxidoreductase, EC 1.1.1.205
   H2O + NAD + IMP <=> NADH + H+ + XMP  (cytosol)
   Genes: SDIMI_RS04070

7. Xanthosine-5'-phosphate:L-glutamine amido-ligase (AMP-forming), EC 6.3.5.2
   H2O + ATP + L-Glutamine + XMP => PPi + AMP + L-Glutamate + 3 H+ + GMP  (cytosol)
   Genes: SDIMI_RS04075

8. inosine-5'-phosphate:NADP+ oxidoreductase (aminating), EC 1.6.6.8, 1.7.1.7
   NADPH + 2 H+ + GMP => NADP + NH3 + IMP  (cytosol)
   Genes: SDIMI_RS01990

9. ATP:GMP phosphotransferase, EC 2.7.4.8
   ATP + H+ + GMP <=> ADP + GDP  (cytosol)
   Genes: SDIMI_RS03580

10. Deoxyinosine:orthophosphate ribosyltransferase, EC 2.4.2.1, 2.4.2.4
   Phosphate + Deoxyinosine <=> HYXN + deoxyribose-1-phosphate  (cytosol)
   Genes: SDIMI_RS00450

11. Deoxyadenosine:orthophosphate ribosyltransferase, EC 2.4.2.1
   Phosphate + Deoxyadenosine <=> Adenine + deoxyribose-1-phosphate  (cytosol)
   Genes: SDIMI_RS00450

12. AMP:diphosphate phospho-D-ribosyltransferase, EC 2.4.2.7, 2.4.2.8
   PRPP + Adenine => PPi + AMP + H+  (cytosol)
   Genes: SDIMI_RS01875

13. Adenosine:phosphate alpha-D-ribosyltransferase, EC 2.4.2.1
   Phosphate + Adenosine <=> Adenine + Ribose 1-phosphate  (cytosol)
   Genes: SDIMI_RS00450

14. guanosine:phosphate alpha-D-ribosyltransferase, EC 2.4.2.1, 2.4.2.15
   Phosphate + Guanosine <=> Guanine + Ribose 1-phosphate  (cytosol)
   Genes: SDIMI_RS00450

15. GMP:diphosphate 5-phospho-alpha-D-ribosyltransferase, EC 2.4.2.22, 2.4.2.7, 2.4.2.8
   PRPP + Guanine => PPi + H+ + GMP  (cytosol)
   Genes: SDIMI_RS04210 and SDIMI_RS00975

16. Deoxyguanosine:orthophosphate ribosyltransferase, EC 2.4.2.1, 2.4.2.4
   Phosphate + Deoxyguanosine <=> Guanine + deoxyribose-1-phosphate  (cytosol)
   Genes: SDIMI_RS00450

17. Xanthosine:orthophosphate ribosyltransferase, EC 2.4.2.-, 2.4.2.1
   Phosphate + Xanthosine <=> XAN + Ribose 1-phosphate  (cytosol)
   Genes: SDIMI_RS00450

18. XMP:pyrophosphate phosphoribosyltransferase, EC 2.4.2.22, 2.4.2.8
   PRPP + XAN => PPi + H+ + XMP  (cytosol)
   Genes: SDIMI_RS04210 and SDIMI_RS00975

19. ATP:AMP phosphotransferase, EC 2.7.4.3
   ATP + AMP + H+ <=> 2 ADP  (cytosol)
   Genes: SDIMI_RS03930

20. 2'-Deoxyguanosine 5'-triphosphate:oxydized-thioredoxin 2'-oxidoreductase, EC 1.17.4.2
   GTP + trdrd => H2O + dGTP + trdox  (cytosol)
   Genes: SDIMI_RS02495

21. rxn04457
   5-Hydroxy-2-oxo-4-ureido-2,5-dihydro-1H-imidazole-5-carboxylate => CO2 + (R)-Allantoin  (cytosol)

22. ATP:deoxyguanosine 5'-phosphotransferase, EC 2.7.1.113
   ATP + Deoxyguanosine <=> ADP + H+ + dGMP  (cytosol)
   Genes: SDIMI_RS01255

23. ATP:(d)GMP phosphotransferase, EC 2.7.4.12, 2.7.4.8
   ATP + H+ + dGMP <=> ADP + dGDP  (cytosol)
   Genes: SDIMI_RS03580

24. ATP:deoxyadenosine 5'-phosphotransferase, EC 2.7.1.76
   ATP + Deoxyadenosine <=> ADP + H+ + dAMP  (cytosol)
   Genes: SDIMI_RS01255

25. ATP:dAMP phosphotransferase, EC 2.7.4.11, 2.7.4.3
   ATP + H+ + dAMP <=> ADP + dADP  (cytosol)
   Genes: SDIMI_RS03930

26. 2'-Deoxyadenosine 5'-diphosphate:oxidized-thioredoxin 2'-oxidoreductase, EC 1.17.4.1
   ADP + trdrd => H2O + dADP + trdox  (cytosol)
   Genes: SDIMI_RS00505 and SDIMI_RS00510 and SDIMI_RS00500

27. ATP:GTP 3'-diphosphotransferase, EC 2.7.6.5
   ATP + GTP <=> AMP + 2 H+ + Guanosine 5'-triphosphate,3'-diphosphate  (cytosol)
   Genes: SDIMI_RS01880

28. 2'-Deoxyguanosine 5'-diphosphate:oxidized-thioredoxin 2'-oxidoreductase, EC 1.17.4.1
   GDP + trdrd => H2O + dGDP + trdox  (cytosol)
   Genes: SDIMI_RS00505 and SDIMI_RS00510 and SDIMI_RS00500

29. 2'-Deoxyadenosine 5'-triphosphate:oxydized-thioredoxin 2'-oxidoreductase, EC 1.17.4.2
   ATP + trdrd => H2O + dATP + trdox  (cytosol)
   Genes: SDIMI_RS02495

30. xanthine:NAD+ oxidoreductase, EC 1.1.1.204, 1.17.1.4
   NADH + H+ + Urate => H2O + NAD + XAN  (cytosol)

31. Ribose-5-phosphate:ammonia ligase (ADP-forming), EC 6.3.4.7
   ATP + NH3 + ribose-5-phosphate => ADP + Phosphate + H+ + 5-Phosphoribosylamine  (cytosol)

32. 5-Phospho-D-ribosylamine:glycine ligase (ADP-forming), EC 6.3.4.13
   ATP + Glycine + 5-Phosphoribosylamine => ADP + Phosphate + H+ + GAR  (cytosol)

33. 10-Formyltetrahydrofolate:5'-phosphoribosylglycinamide formyltransferase, EC 2.1.2.2
   10-Formyltetrahydrofolate + GAR => H+ + Tetrahydrofolate + N-Formyl-GAR  (cytosol)

34. 5'-Phosphoribosylformylglycinamide:L-glutamine amido-ligase (ADP-forming), EC 6.3.5.3
   H2O + ATP + L-Glutamine + N-Formyl-GAR => ADP + Phosphate + L-Glutamate + H+ + 5'-Phosphoribosylformylglycinamidine  (cytosol)

35. 2-(Formamido)-N1-(5-phosphoribosyl)acetamidine cyclo-ligase (ADP-forming), EC 6.3.3.1
   ATP + 5'-Phosphoribosylformylglycinamidine => ADP + Phosphate + H+ + AIR  (cytosol)

36. (S)-ureidoglycolate amidohydrolase (decarboxylating), EC 3.5.1.116, 3.5.3.19
   CO2 + 2 NH3 + Glyoxalate => H2O + 2 H+ + Ureidoglycolate  (cytosol)

Genes: SDIMI_RS04210, SDIMI_RS00975, SDIMI_RS00450, SDIMI_RS04310, SDIMI_RS01990, SDIMI_RS03930, SDIMI_RS04075, SDIMI_RS02495, SDIMI_RS01255, SDIMI_RS01875, SDIMI_RS04315, SDIMI_RS03580, SDIMI_RS00505, SDIMI_RS00510, SDIMI_RS00500, SDIMI_RS01880, SDIMI_RS04070

Subsystem: Purine metabolism